KBase model GCF_001020985.1: Glycine, serine and threonine metabolism
Organism: Corynebacterium mustelae
16 reactions and 23 genes.
The model file names no subsystems; reactions are grouped by the subsystem or pathway that their identifiers have in BiGG, VMH, KEGG or MetaCyc, so a group may be only a fragment of its pathway.

1. ATP:L-aspartate 4-phosphotransferase (rxn00337_c0), EC 2.7.2.4
   ATP + L-Aspartate <-> ADP + 4-Phospho-L-aspartate  (cytosol)
   Genes: CMUST_RS00905

2. L-Aspartate-4-semialdehyde:NADP+ oxidoreductase (phosphorylating) (rxn01643_c0), EC 1.2.1.11
   NADPH + H+ + 4-Phospho-L-aspartate -> NADP + Phosphate + L-Aspartate4-semialdehyde  (cytosol)
   Genes: CMUST_RS00915

3. L-Homoserine:NAD+ oxidoreductase (rxn01301_c0), EC 1.1.1.3
   NAD + L-Homoserine <-> NADH + H+ + L-Aspartate4-semialdehyde  (cytosol)
   Genes: CMUST_RS06195

4. L-Homoserine:NADP+ oxidoreductase (rxn01302_c0), EC 1.1.1.3
   NADP + L-Homoserine <-> NADPH + H+ + L-Aspartate4-semialdehyde  (cytosol)
   Genes: CMUST_RS06195

5. ATP:(R)-glycerate 3-phosphotransferase (rxn01102_c0), EC 2.7.1.31
   ATP + Glycerate <-> ADP + H+ + 3-Phosphoglycerate  (cytosol)
   Genes: CMUST_RS10050 and CMUST_RS06080

6. 3-Phospho-D-glycerate:NAD+ 2-oxidoreductase (rxn01101_c0), EC 1.1.1.95
   NAD + 3-Phosphoglycerate <-> NADH + H+ + 3-Phosphonooxypyruvate  (cytosol)
   Genes: CMUST_RS06865

7. 3-Phosphoserine:2-oxoglutarate aminotransferase (rxn02914_c0), EC 2.6.1.52
   2-Oxoglutarate + phosphoserine <-> L-Glutamate + 3-Phosphonooxypyruvate  (cytosol)
   Genes: CMUST_RS04605

8. ATP:L-homoserine O-phosphotransferase (rxn01300_c0), EC 2.7.1.39
   ATP + L-Homoserine <-> ADP + H+ + O-Phospho-L-homoserine  (cytosol)
   Genes: CMUST_RS06200

9. O-phospho-L-homoserine phosphate-lyase (adding water;L-threonine-forming) (rxn01069_c0), EC 4.2.3.1, 4.2.99.2
   H2O + O-Phospho-L-homoserine -> Phosphate + L-Threonine  (cytosol)
   Genes: CMUST_RS11010

10. L-threonine ammonia-lyase (2-oxobutanoate-forming) (rxn00737_c0), EC 4.3.1.19
   L-Threonine -> NH3 + 2-Oxobutyrate  (cytosol)
   Genes: CMUST_RS11490 and CMUST_RS10270

11. O-phospho-L-serine phosphohydrolase (rxn00420_c0), EC 3.1.3.3
   H2O + phosphoserine -> Phosphate + L-Serine  (cytosol)
   Genes: CMUST_RS14460 and CMUST_RS12355 and CMUST_RS01630

12. 5,10-Methylenetetrahydrofolate:glycine hydroxymethyltransferase (rxn00692_c0), EC 2.1.2.1
   H2O + Glycine + 5-10-Methylenetetrahydrofolate <-> L-Serine + Tetrahydrofolate  (cytosol)
   Genes: CMUST_RS05440

13. L-serine hydro-lyase [adding 1-C-(indol-3-yl)glycerol 3-phosphate; L-tryptophan and glyceraldehyde-3-phosphate-forming] (rxn01964_c0), EC 4.2.1.20
   L-Serine + Indoleglycerol phosphate -> H2O + L-Tryptophan + Glyceraldehyde3-phosphate  (cytosol)
   Genes: CMUST_RS15085 and CMUST_RS15055 and CMUST_RS15080

14. S-aminomethyldihydrolipoylprotein:(6S)-tetrahydrofolate aminomethyltransferase (ammonia-forming) (rxn06600_c0), EC 2.1.2.10
   Tetrahydrofolate + S-Aminomethyldihydrolipoylprotein -> NH3 + 5-10-Methylenetetrahydrofolate + Dihydrolipolprotein  (cytosol)
   Genes: CMUST_RS10890 and CMUST_RS10885

15. dihydrolipoylprotein:NAD+ oxidoreductase (rxn06493_c0), EC 1.8.1.4
   NAD + Dihydrolipolprotein <-> NADH + H+ + Lipoylprotein  (cytosol)
   Genes: (CMUST_RS03245 and CMUST_RS01380) or (CMUST_RS10890 and CMUST_RS10880) or CMUST_RS10890

16. glycine:lipoylprotein oxidoreductase (decarboxylating and acceptor-aminomethylating) (rxn06377_c0), EC 1.4.4.2
   Glycine + H+ + Lipoylprotein -> CO2 + S-Aminomethyldihydrolipoylprotein  (cytosol)
   Genes: CMUST_RS10880

Genes: CMUST_RS03245, CMUST_RS01380, CMUST_RS10890, CMUST_RS10880, CMUST_RS00905, CMUST_RS10050, CMUST_RS06080, CMUST_RS05440, CMUST_RS06195, CMUST_RS00915, CMUST_RS11490, CMUST_RS10270, CMUST_RS06200, CMUST_RS14460, CMUST_RS12355, CMUST_RS01630, CMUST_RS11010, CMUST_RS06865, CMUST_RS10885, CMUST_RS15085, CMUST_RS15055, CMUST_RS15080, CMUST_RS04605